De Novo Triacylglycerol Biosynthesis TG(a-21:0/i-21:0/i-24:0) (SMP0106956, PW107997)

Organism: Rattus norvegicus
Category: Metabolic

Description
A triglyceride (TG, triacylglycerol, TAG, or triacylglyceride) is an ester derived from glycerol and three fatty acids. Triglycerides are the main constituents of body fat in humans and other animals, as well as vegetable fat. They are also present in the blood to enable the bidirectional transference of adipose fat and blood glucose from the liver, and are a major component of human skin oils (Wikipedia). De novo biosynthesis of triglycerides is also known as the phosphatidic acid pathway, and it is mainly associated with the liver and adipose tissue. All membrane-localized enzymes are coloured dark green in the image. First, dihydroxyacetone phosphate (or glycerone phosphate) from glycolysis is used by the cytosolic enzyme glycerol-3-phosphate dehydrogenase [NAD(+)] to synthesize sn-glycerol 3-phosphate. Second, the mitochondrial outer membrane enzyme glycerol-3-phosphate acyltransferase esterifies an acyl-group to the sn-1 position of sn-glycerol 3-phosphate to form 1-acyl-sn-glycerol 3-phosphate (lysophosphatidic acid or LPA). The next three steps are localized to the endoplasmic reticulum membrane. The enzyme 1-acyl-sn-glycerol-3-phosphate acyltransferase converts LPA into phosphatidic acid (1,2-diacyl-sn-glycerol 3-phosphate) by esterifying an acyl-group to the sn-2 position of the glycerol backbone. Next, magnesium-dependent phosphatidate phosphatase catalyzes the conversion of phosphatidic acid into diacylglycerol. Last, the enzyme diacylglycerol O-acyltransferase synthesizes triacylglycerol from diacylglycerol and a fatty acyl-CoA.

Proteins
Glycerol-3-phosphate dehydrogenase [NAD(+)] (Gpd1l, D3ZAP9); Glycerol-3-phosphate acyltransferase 2, mitochondrial (Gpat2, D3ZI76); 1-acylglycerol-3-phosphate O-acyltransferase 1; Lipin 2; Diacylglycerol O-acyltransferase 1 (Dgat1, Q9ERM3)

Metabolites
Anteisoheneicosanoyl-CoA; Coenzyme A; DG(a-21:0/i-21:0/0:0); Dihydroxyacetone phosphate; Glycerol 3-phosphate; Hydrogen Ion; Isoheneicosanoyl-CoA; Isotetracosanoyl-CoA; LPA(a-21:0/0:0); NAD; NADH; PA(a-21:0/i-21:0); Phosphate; TG(a-21:0/i-21:0/i-24:0); Water

Reactions
1. NADH + Dihydroxyacetone phosphate + Hydrogen Ion => NAD + Glycerol 3-phosphate; catalysed by Glycerol-3-phosphate dehydrogenase [NAD(+)], cytoplasmic (Gpd1l)
2. Anteisoheneicosanoyl-CoA + Glycerol 3-phosphate => Coenzyme A + LPA(a-21:0/0:0); catalysed by Glycerol-3-phosphate acyltransferase 2, mitochondrial (Gpat2)
3. Transport: LPA(a-21:0/0:0) [Mitochondrial Outer Membrane] => LPA(a-21:0/0:0) [Endoplasmic Reticulum Membrane]
4. Isoheneicosanoyl-CoA + LPA(a-21:0/0:0) => Coenzyme A + PA(a-21:0/i-21:0); catalysed by 1-acylglycerol-3-phosphate O-acyltransferase 1
5. Water + PA(a-21:0/i-21:0) => DG(a-21:0/i-21:0/0:0) + Phosphate; catalysed by Lipin 2
6. Isotetracosanoyl-CoA + DG(a-21:0/i-21:0/0:0) => Coenzyme A + TG(a-21:0/i-21:0/i-24:0); catalysed by Diacylglycerol O-acyltransferase (Dgat1)

Linked pathways
Glycolysis via Dihydroxyacetone phosphate